universe_draft (cdanielmachado/carveme): Transport, glyoxysome
Organism: an organism or community that the file does not name
14 reactions.
The model file names no subsystems; reactions are grouped by the subsystem or pathway that their identifiers have in BiGG, VMH, KEGG or MetaCyc, so a group may be only a fragment of its pathway.

reaction | equation | compartment | EC | gene rule | PMID
10FTHFtx: 10-Formyltetrahydrofolate glyoxysomal transport via diffusion | 10-Formyltetrahydrofolate [cytosol] <-> 10-Formyltetrahydrofolate [peroxisome/glyoxysome] | several | - | - | -
2PGLYCtx: 2-Phosphoglycolate transport via passive diffusion, glyoxysomal | 2-Phosphoglycolate [peroxisome/glyoxysome] <-> 2-Phosphoglycolate [cytosol] | several | - | - | -
ACCOAtx: Acetyl-CoA:CoA antiporter, glyoxysomal | Acetyl-CoA [cytosol] + Coenzyme A [peroxisome/glyoxysome] <-> Coenzyme A [cytosol] + Acetyl-CoA [peroxisome/glyoxysome] | several | - | - | -
ALANA1tx: Neutral amino acid transporter (ala-L), glyoxysomal | L-Alanine [cytosol] + Sodium [cytosol] <-> L-Alanine [peroxisome/glyoxysome] + Sodium [peroxisome/glyoxysome] | several | - | - | -
ALAtx: Amino acid transporter (ala-L), glyoxysomal | L-Alanine [cytosol] + H+ [cytosol] <-> H+ [peroxisome/glyoxysome] + L-Alanine [peroxisome/glyoxysome] | several | - | - | -
ASNtx: Asparagine/H+ symporter, glyoxysomal | L-Asparagine [cytosol] + H+ [cytosol] <-> 2 H+ [peroxisome/glyoxysome] + L-Asparagine [peroxisome/glyoxysome] | several | - | - | -
ASPtx: Amino acid transporter (asp-L), glyoxysomal | L-Aspartate [peroxisome/glyoxysome] + H+ [peroxisome/glyoxysome] <-> L-Aspartate [cytosol] + H+ [cytosol] | several | - | - | -
CITx: Citrate transport, glyoxysome | Citrate [cytosol] <-> Citrate [peroxisome/glyoxysome] | several | - | - | -
COA_h_tx: CoA transport, glyxosyome | Coenzyme A [cytosol] + H+ [cytosol] <-> Coenzyme A [peroxisome/glyoxysome] + H+ [peroxisome/glyoxysome] | several | - | - | -
FA40COAabcp: Fatty acyl-CoA peroxisomal transport via ABC system (4:0) | ATP [cytosol] + H2O [cytosol] + Butanoyl-CoA [peroxisome/glyoxysome] <-> ADP [cytosol] + Butanoyl-CoA [cytosol] + H+ [cytosol] + Phosphate [cytosol] | several | - | - | -
FORtxi: Formate transport out via proton symport, glyoxysomal | H+ [peroxisome/glyoxysome] + Formate [peroxisome/glyoxysome] <-> Formate [cytosol] + H+ [cytosol] | several | - | - | -
GLYtx: Amino acid transporter (gly), glyoxysomal | Glycine [cytosol] + H+ [cytosol] <-> H+ [peroxisome/glyoxysome] + Glycine [peroxisome/glyoxysome] | several | - | - | -
METHFtx: 5,10-Methenyltetrahydrofolate uptake carrier, glyoxysome | 5,10-Methenyltetrahydrofolate [cytosol] <-> H+ [peroxisome/glyoxysome] + 5,10-Methenyltetrahydrofolate [peroxisome/glyoxysome] | several | - | - | -
NADH_h_tx: NADH transport, glyoxysome | H+ [cytosol] + Nicotinamide adenine dinucleotide - reduced [cytosol] <-> H+ [peroxisome/glyoxysome] + Nicotinamide adenine dinucleotide - reduced [peroxisome/glyoxysome] | several | - | - | -